Path2Models BMID000000141015: Arachidonic acid metabolism
Organism: Shewanella sp. (strain MR-4)
4 reactions and 7 genes.
The model assigns no subsystems; reactions are grouped by the KEGG pathway of their KEGG reaction, so a group may be only a fragment of its pathway. Arrows are two-way because the pipeline did not curate directions.

1. Glutathione: 15-HPETE oxidoreductase (MNXR17089_i), EC 1.11.1.9
   15(S)-HPETE(1-) + 2 glutathione <=> glutathione disulfide(2-) + H2O + 15(S)-HETE(1-)  (intracellular)
   Genes: Shewmr4_1196 or Shewmr4_2705

2. Glutathione: 5-HPETE oxidoreductase (MNXR60350_i), EC 1.11.1.9
   2 glutathione + 5(S)-HPTE <=> glutathione disulfide(2-) + H2O + 5-hydroxy-6E,8Z,11Z,14Z-icosatetraenoate  (intracellular)
   Genes: Shewmr4_1196 or Shewmr4_2705

3. Phosphatidylcholine 2-acylhydrolase (MNXR48431_i), EC 3.1.1.4
   arachidonate + 1-acylglycerophosphocholine <=> a 1,2-diacyl-sn-glycero-3-phosphocholine + H2O  (intracellular)
   Genes: Shewmr4_3074

4. (5-Glutamyl)-peptide:amino-acid 5-glutamyltransferase (MNXR59551_i), EC 2.3.2.2
   H(+) + an L-amino acid + leukotriene C4 <=> 5-L-glutamyl amino acid + leukotriene D4  (intracellular)
   Genes: Shewmr4_2297 or Shewmr4_3344 or MetaCyc_GI2N_2400_MONOMER or MetaCyc_GI2N_3471_MONOMER